One carbon pool by folate - Winogradskyella sp. J14-2
KEGG pathway wij00670
Organism: Winogradskyella sp. J14-2 (Prokaryotes > Bacteria > Bacteroidota > Winogradskyella)
Projected from a reference pathway through KEGG orthologs, so not all of it need apply to this organism.
Class: Metabolism > Metabolism of cofactors and vitamins

## C1-unit interconversion, prokaryotes (module M00140, partly present)
1) Tetrahydrofolate <=> 5,10-Methylenetetrahydrofolate. 5,10-Methylenetetrahydrofolate + Glycine + H2O <=> Tetrahydrofolate + L-Serine (R00945, EC 2.1.2.1). Catalysed by glycine hydroxymethyltransferase: glyA (BWZ20_03410).
2) 5,10-Methylenetetrahydrofolate <=> 5,10-Methenyltetrahydrofolate. 5,10-Methylenetetrahydrofolate + NADP+ <=> 5,10-Methenyltetrahydrofolate + NADPH (R01220, EC 1.5.1.5). Catalysed by methylenetetrahydrofolate dehydrogenase (NADP+) / methenyltetrahydrofolate cyclohydrolase: BWZ20_12430.
3) 5,10-Methenyltetrahydrofolate <=> 10-Formyltetrahydrofolate. 5,10-Methenyltetrahydrofolate + H2O <=> 10-Formyltetrahydrofolate + H+ (R01655, EC 3.5.4.9). Catalysed by methylenetetrahydrofolate dehydrogenase (NADP+) / methenyltetrahydrofolate cyclohydrolase: BWZ20_12430.
4) 10-Formyltetrahydrofolate <=> Tetrahydrofolate. Reaction R00943. No gene is listed for this step.

## Further reactions
- Tetrahydrofolate <=> 5,10-Methylenetetrahydrofolate. [Protein]-S8-aminomethyldihydrolipoyllysine + Tetrahydrofolate <=> Dihydrolipoylprotein + 5,10-Methylenetetrahydrofolate + Ammonia (R04125, EC 2.1.2.10). Catalysed by glycine cleavage system T protein (aminomethyltransferase): BWZ20_01445.
- 5,10-Methylenetetrahydrofolate <=> Dihydrofolate. dUMP + 5,10-Methylenetetrahydrofolate <=> Dihydrofolate + dTMP (R02101, EC 2.1.1.45). Catalysed by thymidylate synthase: BWZ20_11135.
- Dihydrofolate <=> Tetrahydrofolate. Tetrahydrofolate + NAD+ <=> Dihydrofolate + NADH + H+ (R00936, EC 1.5.1.3). Catalysed by dihydrofolate reductase: BWZ20_11120.
- Dihydrofolate <=> Tetrahydrofolate. Tetrahydrofolate + NADP+ <=> Dihydrofolate + NADPH + H+ (R00939, EC 1.5.1.3). Catalysed by dihydrofolate reductase: BWZ20_11120.
- 5,10-Methenyltetrahydrofolate => Folinic acid. Folinic acid <=> 5,10-Methenyltetrahydrofolate + H2O (R02300, EC 2.1.2.10). Catalysed by glycine cleavage system T protein (aminomethyltransferase): BWZ20_01445.
- Folinic acid => 5,10-Methenyltetrahydrofolate. ATP + Folinic acid + H+ <=> ADP + Orthophosphate + 5,10-Methenyltetrahydrofolate (R02301, EC 6.3.3.2). Catalysed by 5-formyltetrahydrofolate cyclo-ligase: BWZ20_10245.
- 5,10-Methenyltetrahydrofolate => Tetrahydrofolate. 5'-Phosphoribosylglycinamide + 5,10-Methenyltetrahydrofolate + H2O <=> 5'-Phosphoribosyl-N-formylglycinamide + Tetrahydrofolate (R04326, EC 2.1.2.2). Catalysed by phosphoribosylglycinamide formyltransferase 1: BWZ20_08645.
- 10-Formyltetrahydrofolate => Tetrahydrofolate. L-Methionyl-tRNA + 10-Formyltetrahydrofolate <=> Tetrahydrofolate + N-Formylmethionyl-tRNA (R03940, EC 2.1.2.9). Catalysed by methionyl-tRNA formyltransferase: BWZ20_09285, BWZ20_14450, BWZ20_06355.
- 10-Formyltetrahydrofolate <=> Tetrahydrofolate. 10-Formyltetrahydrofolate + 5'-Phosphoribosylglycinamide <=> Tetrahydrofolate + 5'-Phosphoribosyl-N-formylglycinamide (R04325, EC 2.1.2.2). Catalysed by phosphoribosylglycinamide formyltransferase 1: BWZ20_08645.
- 10-Formyltetrahydrofolate <=> Tetrahydrofolate. 10-Formyltetrahydrofolate + 1-(5'-Phosphoribosyl)-5-amino-4-imidazolecarboxamide <=> Tetrahydrofolate + 1-(5'-Phosphoribosyl)-5-formamido-4-imidazolecarboxamide (R04560, EC 2.1.2.3). Catalysed by phosphoribosylaminoimidazolecarboxamide formyltransferase / IMP cyclohydrolase: BWZ20_05735.
- Folate => Tetrahydrofolate. Tetrahydrofolate + 2 NAD+ <=> Folate + 2 NADH + 2 H+ (R00937, EC 1.5.1.3). Catalysed by dihydrofolate reductase: BWZ20_11120.
- Folate => Tetrahydrofolate. Tetrahydrofolate + 2 NADP+ <=> Folate + 2 NADPH + 2 H+ (R00940, EC 1.5.1.3). Catalysed by dihydrofolate reductase: BWZ20_11120.
- Folate <=> Dihydrofolate. Dihydrofolate + NAD+ <=> Folate + NADH + H+ (R02235, EC 1.5.1.3). Catalysed by dihydrofolate reductase: BWZ20_11120.
- Folate <=> Dihydrofolate. Dihydrofolate + NADP+ <=> Folate + NADPH + H+ (R02236, EC 1.5.1.3). Catalysed by dihydrofolate reductase: BWZ20_11120.

## Modules complete in this genome
- Methionine degradation (M00035)
- Glycine cleavage system (M00621)
